Glycerophospholipid metabolism - Pseudomonas sp. DY-1
KEGG pathway psdy00564
Organism: Pseudomonas sp. DY-1 (Prokaryotes > Bacteria > other Gammaproteobacteria > Pseudomonas)
The steps and any description are KEGG's general ones. This genome's genes are matched to them by orthology.
Only part of this genome's gene assignments is listed here.
Class: Metabolism > Lipid metabolism

Reactions
  Phosphatidylserine => Phosphatidylethanolamine. Phosphatidylserine <=> Phosphatidylethanolamine + CO2 (R02055, EC 4.1.1.65). Catalysed by phosphatidylserine decarboxylase: psd (D6Z43_22445).
  sn-Glycerol 3-phosphate => 1-Acyl-sn-glycerol 3-phosphate. sn-Glycerol 3-phosphate + Acyl-CoA <=> 1-Acyl-sn-glycerol 3-phosphate + CoA (R00851, EC 2.3.1.15). Catalysed by glycerol-3-phosphate O-acyltransferase: plsB (D6Z43_25875).
  CDP-diacylglycerol => Phosphatidylglycerophosphate. CDP-diacylglycerol + sn-Glycerol 3-phosphate <=> CMP + Phosphatidylglycerophosphate (R01801, EC 2.7.8.5). Catalysed by CDP-diacylglycerol---glycerol-3-phosphate 3-phosphatidyltransferase: pgsA (D6Z43_07030).
